# Microbial metabolism in diverse environments - Pseudomonas citronellolis (part 2 of 3)
KEGG pathway pcq01120
Organism: Pseudomonas citronellolis (Prokaryotes > Bacteria > other Gammaproteobacteria > Pseudomonas)
Projected from a reference pathway through KEGG orthologs, so not all of it need apply to this organism.

Trans-cinnamate degradation, trans-cinnamate => acetyl-CoA (module M00545, partly present):
(3) From the substrate of step 1: trans-Cinnamate => trans-3-Hydroxycinnamate. Reaction R06781. No gene is listed for this step.
(4) trans-3-Hydroxycinnamate <=> trans-2,3-Dihydroxycinnamate. trans-3-Hydroxycinnamate + Oxygen + NADH + H+ <=> trans-2,3-Dihydroxycinnamate + H2O + NAD+ (R06787, EC 1.14.13.127). Catalysed by 3-(3-hydroxy-phenyl)propionate hydroxylase: mhpA_3 (PcP3B5_43040).
(5) trans-2,3-Dihydroxycinnamate <=> 2-Hydroxy-6-ketononatrienedioate. Reaction R06788. No gene is listed for this step.
(6) 2-Hydroxy-6-ketononatrienedioate <=> 2-Hydroxy-2,4-pentadienoate. 2-Hydroxy-6-ketononatrienedioate + H2O <=> 2-Hydroxy-2,4-pentadienoate + Fumarate (R06789, EC 3.7.1.14). Catalysed by 2-hydroxy-6-oxonona-2,4-dienedioate hydrolase: bphD (PcP3B5_25740).
(7) 2-Hydroxy-2,4-pentadienoate <=> 4-Hydroxy-2-oxopentanoate. Reaction R02601 (amnF, tesE_1), as in step 5 of module M00569.
(8) 4-Hydroxy-2-oxopentanoate <=> Acetaldehyde. Reaction R00750 (mhpE, dmpG), as in step 6 of module M00569.
(9) Acetaldehyde <=> Acetyl-CoA. Reaction R00228 (adhE, dmpF_1, dmpF_2), as in step 7 of module M00569.

Formaldehyde assimilation, serine pathway (module M00346, partly present):
(1) Glycine <=> L-Serine. 5,10-Methylenetetrahydrofolate + Glycine + H2O <=> Tetrahydrofolate + L-Serine (R00945, EC 2.1.2.1). Catalysed by glycine hydroxymethyltransferase: glyA2_1 (PcP3B5_01370), glyA2_2 (PcP3B5_10110).
(2) L-Serine <=> Hydroxypyruvate. Reaction R00588. No gene is listed for this step.
(3) Hydroxypyruvate <=> D-Glycerate. D-Glycerate + NAD+ <=> Hydroxypyruvate + NADH + H+ (R01388, EC 1.1.1.29, 1.1.1.81). Catalysed by glycerate dehydrogenase: hprA (PcP3B5_09880), PcP3B5_26930; glyoxylate/hydroxypyruvate/2-ketogluconate reductase: ghrB_2 (PcP3B5_21940), ghrB_3 (PcP3B5_33110).
(4) D-Glycerate <=> 2-Phospho-D-glycerate. D-Glycerate + ATP <=> 2-Phospho-D-glycerate + ADP (R08572, EC 2.7.1.165). Catalysed by glycerate 2-kinase: glxK (PcP3B5_14500); glycerate 2-kinase: ttuD (PcP3B5_41680).
(5) 2-Phospho-D-glycerate <=> Phosphoenolpyruvate. 2-Phospho-D-glycerate <=> Phosphoenolpyruvate + H2O (R00658, EC 4.2.1.11). Catalysed by enolase 1/2/3: eno (PcP3B5_47520).
(6) Phosphoenolpyruvate <=> Oxaloacetate. Reaction R00345 (ppc), as in step 3 of module M00173.
(7) Oxaloacetate <=> (S)-Malate. Reaction R00342. No gene is listed for this step.
(8) (S)-Malate <=> L-Malyl-CoA. Reaction R01256. No gene is listed for this step.
(9) L-Malyl-CoA <=> Glyoxylate. Reaction R00473. No gene is listed for this step.
(10) Glyoxylate <=> Glycine. Reaction R00588. No gene is listed for this step.

Ectoine biosynthesis, aspartate => ectoine (module M00033, partly present):
(1) L-Aspartate <=> 4-Phospho-L-aspartate. ATP + L-Aspartate <=> ADP + 4-Phospho-L-aspartate (R00480, EC 2.7.2.4). Catalysed by aspartate kinase: ask (PcP3B5_15800).
(2) 4-Phospho-L-aspartate <=> L-Aspartate 4-semialdehyde. L-Aspartate 4-semialdehyde + Orthophosphate + NADP+ <=> 4-Phospho-L-aspartate + NADPH + H+ (R02291, EC 1.2.1.11). Catalysed by aspartate-semialdehyde dehydrogenase: asd (PcP3B5_17760).
(3) L-Aspartate 4-semialdehyde <=> L-2,4-Diaminobutanoate. Reaction R06977 (dat, tpa_1), as in step 3 of module M00919.
(4) L-2,4-Diaminobutanoate <=> N(gamma)-Acetyldiaminobutyrate. Reaction R06978. No gene is listed for this step.
(5) N(gamma)-Acetyldiaminobutyrate <=> Ectoine. Reaction R06979. No gene is listed for this step.

Dimethylsulfoniopropionate (DMSP) degradation, demethylation pathway, DMSP => methanethiol (module M00990, partly present):
(1) S,S-Dimethyl-beta-propiothetin <=> 3-(Methylthio)propanoate. Reaction R10333. No gene is listed for this step.
(2) 3-(Methylthio)propanoate <=> 3-(Methylthio)propanoyl-CoA. ATP + 3-(Methylthio)propanoate + CoA <=> AMP + Diphosphate + 3-(Methylthio)propanoyl-CoA (R10820, EC 6.2.1.44). Catalysed by 3-(methylthio)propionyl---CoA ligase: PcP3B5_28190.
(3) 3-(Methylthio)propanoyl-CoA <=> 3-(Methylthio)acryloyl-CoA. 3-(Methylthio)propanoyl-CoA + Acceptor <=> 3-(Methylthio)acryloyl-CoA + Reduced acceptor (R11130, EC 1.3.99.41). Catalysed by 3-(methylsulfanyl)propanoyl-CoA dehydrogenase: mmgC_2 (PcP3B5_03540), mmgC_3 (PcP3B5_06360), acrC_1 (PcP3B5_06390), mmgC_4 (PcP3B5_06400), mmgC_9 (PcP3B5_28180), PcP3B5_44790.
(4) 3-(Methylthio)acryloyl-CoA <=> Methanethiol + Acetaldehyde. Reaction R10936. No gene is listed for this step.

Further reactions:
- Acetyl-CoA <=> Malonyl-CoA. ATP + Acetyl-CoA + HCO3- <=> ADP + Orthophosphate + Malonyl-CoA (R00742, EC 6.4.1.2). Catalysed by acetyl-CoA carboxylase, biotin carboxylase subunit: accC_2 (PcP3B5_55940); acetyl-CoA carboxylase carboxyl transferase subunit alpha: accA (PcP3B5_47560); acetyl-CoA carboxylase carboxyl transferase subunit beta: accD (PcP3B5_17820); acetyl-CoA carboxylase biotin carboxyl carrier protein: accB (PcP3B5_55930).
- 3-Hydroxypropionyl-CoA <=> Propenoyl-CoA. 3-Hydroxypropionyl-CoA <=> Propenoyl-CoA + H2O (R03045, EC 4.2.1.17). Catalysed by enoyl-CoA hydratase: paaF_4; 3-hydroxyacyl-CoA dehydrogenase / enoyl-CoA hydratase / 3-hydroxybutyryl-CoA epimerase: fadJ_2; 3-hydroxyacyl-CoA dehydrogenase / enoyl-CoA hydratase / 3-hydroxybutyryl-CoA epimerase / enoyl-CoA isomerase: fadB_2.
- Propenoyl-CoA <=> Propanoyl-CoA. Propanoyl-CoA + NADP+ <=> Propenoyl-CoA + NADPH + H+ (R00919, EC 1.3.1.-). Catalysed by acrylyl-CoA reductase (NADPH): acuI (PcP3B5_22860).
- Homoisocitrate <=> 2-Oxoadipate. Homoisocitrate + NAD+ <=> 2-Oxoadipate + CO2 + NADH + H+ (R01934, EC 1.1.1.87). Catalysed by homoisocitrate dehydrogenase: hicd (PcP3B5_09520).
- (R)-3-Hydroxybutanoyl-CoA <=> Crotonoyl-CoA. (R)-3-Hydroxybutanoyl-CoA <=> Crotonoyl-CoA + H2O (R03027, EC 4.2.1.55). Catalysed by 3-hydroxybutyryl-CoA dehydratase: phaJ (PcP3B5_14920).
- Oxaloacetate + Acetyl-CoA <=> Citrate. Citrate + CoA <=> Acetyl-CoA + H2O + Oxaloacetate (R00351, EC 2.3.3.1, 2.3.3.5). Catalysed by citrate synthase: gltA_1 (PcP3B5_23700); 2-methylcitrate synthase: prpC.
- Isocitrate <=> Oxalosuccinate. Isocitrate + NADP+ <=> Oxalosuccinate + NADPH + H+ (R01899, EC 1.1.1.42). Catalysed by isocitrate dehydrogenase: icd_1, icd_2.
- Oxalosuccinate <=> 2-Oxoglutarate. Oxalosuccinate <=> 2-Oxoglutarate + CO2 (R00268, EC 1.1.1.42). Catalysed by isocitrate dehydrogenase: icd_1, icd_2.
- 2-Oxoglutarate <=> L-Glutamate. L-Glutamate + NADP+ + H2O <=> 2-Oxoglutarate + Ammonia + NADPH + H+ (R00248, EC 1.4.1.13, 1.4.1.4). Catalysed by glutamate dehydrogenase (NADP+): gdhA (PcP3B5_10140); glutamate synthase (NADPH) large chain: gltB_2 (PcP3B5_57870); glutamate synthase (NADPH) small chain: gltD (PcP3B5_57860).
- L-Pipecolate <=> (S)-2,3,4,5-Tetrahydropyridine-2-carboxylate. (S)-2,3,4,5-Tetrahydropyridine-2-carboxylate <=> L-Pipecolate (R08414). Catalysed by L-pipecolate oxidase: puuB_14 (PcP3B5_56630).
- L-2-Aminoadipate 6-semialdehyde <=> L-2-Aminoadipate (R13037). Catalysed by L-aminoadipate-semialdehyde dehydrogenase: gabD (PcP3B5_56640).
- (R)-2-Hydroxyglutarate <=> 2-Oxoglutarate (R13036, EC 1.1.-.-). Catalysed by (R)-2-hydroxyglutarate dehydrogenase: glpC (PcP3B5_26890).
- Acetate <=> Acetyl-CoA. ATP + Acetate + CoA <=> AMP + Diphosphate + Acetyl-CoA (R00235, EC 6.2.1.1). Catalysed by acetyl-CoA synthetase: acs (PcP3B5_15620), acsA_2 (PcP3B5_30300), acsA_4 (PcP3B5_54030).
- 10-Formyltetrahydrofolate <=> 5,10-Methenyltetrahydrofolate. 5,10-Methenyltetrahydrofolate + H2O <=> 10-Formyltetrahydrofolate + H+ (R01655, EC 3.5.4.9). Catalysed by methylenetetrahydrofolate dehydrogenase (NADP+) / methenyltetrahydrofolate cyclohydrolase: folD_1 (PcP3B5_20510), folD_2 (PcP3B5_34460).
- 5,10-Methenyltetrahydrofolate <=> 5,10-Methylenetetrahydrofolate. 5,10-Methylenetetrahydrofolate + NADP+ <=> 5,10-Methenyltetrahydrofolate + NADPH (R01220, EC 1.5.1.5). Catalysed by methylenetetrahydrofolate dehydrogenase (NADP+) / methenyltetrahydrofolate cyclohydrolase: folD_1, folD_2.
- 5,10-Methylenetetrahydrofolate <=> 5-Methyltetrahydrofolate. 5-Methyltetrahydrofolate + NAD+ <=> 5,10-Methylenetetrahydrofolate + NADH + H+ (R07168, EC 1.5.1.54). Catalysed by methylenetetrahydrofolate reductase (NADH): metF (PcP3B5_58250).
- 5-Aminopentanal <=> 5-Aminopentanoate. 5-Aminopentanal + NAD+ + H2O <=> 5-Aminopentanoate + NADH + H+ (R12215, EC 1.2.1.19). Catalysed by aminobutyraldehyde dehydrogenase: prr_1 (PcP3B5_28820), prr_2 (PcP3B5_38780), prr_3 (PcP3B5_48730), prr_4 (PcP3B5_48780).
- Maleic acid <=> Fumarate (R01087, EC 5.2.1.1). Catalysed by maleate isomerase: PcP3B5_31700.
- D-Galactonate <=> 2-Dehydro-3-deoxy-D-galactonate. D-Galactonate <=> 2-Dehydro-3-deoxy-D-galactonate + H2O (R03033, EC 4.2.1.6). Catalysed by galactonate dehydratase: dgoD (PcP3B5_52980).
- 3-Oxopropanoate <=> Acetyl-CoA. 3-Oxopropanoate + CoA + NAD+ <=> Acetyl-CoA + CO2 + NADH + H+ (R00705, EC 1.2.1.18, 1.2.1.27). Catalysed by malonate-semialdehyde dehydrogenase (acetylating) / methylmalonate-semialdehyde dehydrogenase: mmsA_1 (PcP3B5_28110), mmsA_2 (PcP3B5_28560), mmsA_3 (PcP3B5_61500).
- 3-Oxopropanoate <=> Acetyl-CoA. 3-Oxopropanoate + CoA + NADP+ <=> Acetyl-CoA + CO2 + NADPH + H+ (R00706, EC 1.2.1.18). Catalysed by malonate-semialdehyde dehydrogenase (acetylating) / methylmalonate-semialdehyde dehydrogenase: mmsA_1, mmsA_2, mmsA_3.
- Oxaloacetate <=> Phosphoenolpyruvate. ATP + Oxaloacetate <=> ADP + Phosphoenolpyruvate + CO2 (R00341, EC 4.1.1.49). Catalysed by phosphoenolpyruvate carboxykinase (ATP): pckA (PcP3B5_03470).
- (S)-Malate <=> Pyruvate + CO2. (S)-Malate + NADP+ <=> Pyruvate + CO2 + NADPH + H+ (R00216, EC 1.1.1.40). Catalysed by malate dehydrogenase (oxaloacetate-decarboxylating)(NADP+): maeB (PcP3B5_05960).
- Nitrate <=> Nitrite. Nitrate + Hydroquinone <=> Nitrite + Quinone + H2O (R09497, EC 1.7.5.1). Catalysed by nitrate reductase / nitrite oxidoreductase, alpha subunit: narG_1, narG_2; nitrate reductase / nitrite oxidoreductase, beta subunit: narY, narH; nitrate reductase gamma subunit: narI, narV.
- Thiosulfate <=> Sulfate. Thiosulfate + 5 H2O + 8 Ferricytochrome c <=> 2 Sulfate + 8 Ferrocytochrome c + 10 H+ (R10151). Catalysed by sulfur-oxidizing protein SoxY: PcP3B5_36460.
- Acetaldehyde <=> Acetate. Acetaldehyde + NAD+ + H2O <=> Acetate + NADH + H+ (R00710, EC 1.2.1.3). Catalysed by aldehyde dehydrogenase (NAD+): yfmT_2 (PcP3B5_56470).
- Acetate <=> Acetyl-CoA. ATP + Acetate + CoA <=> ADP + Acetyl-CoA + Orthophosphate (R00229, EC 6.2.1.13). Catalysed by acetate---CoA ligase (ADP-forming): PcP3B5_22320.
- Acetaldehyde <=> Acetate. Acetaldehyde + NADP+ + H2O <=> Acetate + NADPH + H+ (R00711, EC 1.2.1.-). Catalysed by aldehyde dehydrogenase: acoD (PcP3B5_36430), aldB (PcP3B5_51870).
- Glycolaldehyde <=> Glycolate. Glycolaldehyde + NAD+ + H2O <=> Glycolate + NADH + H+ (R01333, EC 1.2.1.21). Catalysed by lactaldehyde dehydrogenase / glycolaldehyde dehydrogenase: aldA (PcP3B5_53000).
- Glycolate <=> Glyoxylate. Glycolate + NADP+ <=> Glyoxylate + NADPH + H+ (R00465, EC 1.1.1.79). Catalysed by glyoxylate/hydroxypyruvate/2-ketogluconate reductase: ghrB_2, ghrB_3.
- Glycolate <=> Glyoxylate. Glycolate + Oxygen <=> Glyoxylate + Hydrogen peroxide (R00475, EC 1.1.3.15). Catalysed by glycolate dehydrogenase FAD-linked subunit: PcP3B5_60840; glycolate dehydrogenase FAD-binding subunit: PcP3B5_60830; glycolate dehydrogenase iron-sulfur subunit: lutA (PcP3B5_60820).
- Glycolate <=> Glyoxylate. Glycolate + Acceptor <=> Glyoxylate + Reduced acceptor (R00476, EC 1.1.99.14). Catalysed by glycolate dehydrogenase FAD-linked subunit: PcP3B5_60840; glycolate dehydrogenase FAD-binding subunit: PcP3B5_60830; glycolate dehydrogenase iron-sulfur subunit: lutA.
- Glycolate <=> Glyoxylate. Glycolate + NAD+ <=> Glyoxylate + NADH + H+ (R00717, EC 1.1.1.29). Catalysed by glycerate dehydrogenase: hprA, PcP3B5_26930.
- Succinate + 2-Hydroxy-2,4-pentadienoate <=> 2-Hydroxy-6-oxonona-2,4-diene-1,9-dioate. 2-Hydroxy-2,4-pentadienoate + Succinate <=> 2-Hydroxy-6-oxonona-2,4-diene-1,9-dioate + H2O (R02603, EC 3.7.1.14). Catalysed by 2-hydroxy-6-oxonona-2,4-dienedioate hydrolase: bphD.
- Succinate <=> Succinyl-CoA. Succinyl-CoA + Acetate <=> Acetyl-CoA + Succinate (R10343, EC 2.8.3.18). Catalysed by succinyl-CoA:acetate CoA-transferase: cat1 (PcP3B5_01650).
- Fumarate + Acetoacetate <=> 4-Fumarylacetoacetate. Acetoacetate + Fumarate <=> 4-Fumarylacetoacetate + H2O (R01364, EC 3.7.1.2). Catalysed by fumarylacetoacetase: PcP3B5_12930.
- (S)-Malate <=> Glyoxylate. (S)-Malate + CoA <=> Acetyl-CoA + H2O + Glyoxylate (R00472, EC 2.3.3.9). Catalysed by malate synthase: glcB_1 (PcP3B5_06210), glcB_2 (PcP3B5_60800).
- Pyruvate <=> Phosphoenolpyruvate. ATP + Pyruvate <=> ADP + Phosphoenolpyruvate (R00200, EC 2.7.1.40). Catalysed by pyruvate kinase: ttuE (PcP3B5_41690), pykA (PcP3B5_52880).
- Phosphonoacetaldehyde <=> Acetaldehyde. Phosphonoacetaldehyde + H2O <=> Acetaldehyde + Orthophosphate (R00747, EC 3.11.1.1). Catalysed by phosphonoacetaldehyde hydrolase: phnX_2 (PcP3B5_33840).
- Pyruvate <=> Acetyl-CoA. Pyruvate + CoA + NAD+ <=> Acetyl-CoA + CO2 + NADH + H+ (R00209, EC 1.2.1.104). Catalysed by pyruvate dehydrogenase E1 component: aceE_1 (PcP3B5_30860), aceE_2 (PcP3B5_37430), aceE_3 (PcP3B5_57680); dihydrolipoyl dehydrogenase: lpd (PcP3B5_23780), lpdV (PcP3B5_36010); pyruvate dehydrogenase E2 component (dihydrolipoyllysine-residue acetyltransferase): aceF_1 (PcP3B5_30850), aceF_2 (PcP3B5_37420), aceF_3 (PcP3B5_57690).
- Pyruvate + Succinate semialdehyde <=> 2,4-Dihydroxyhept-2-enedioate. Succinate semialdehyde + Pyruvate <=> 2,4-Dihydroxyhept-2-enedioate (R01647, EC 4.1.2.52). Catalysed by 4-hydroxy-2-oxoheptanedioate aldolase: hpcH (PcP3B5_43450).
- Succinate semialdehyde <=> Succinate. Succinate semialdehyde + NAD+ + H2O <=> Succinate + NADH + H+ (R00713, EC 1.2.1.16, 1.2.1.24). Catalysed by succinate-semialdehyde dehydrogenase / glutarate-semialdehyde dehydrogenase: davD_2, davD_3, davD_4, davD_6, davD_7; succinate-semialdehyde dehydrogenase: sad (PcP3B5_30090).
- Succinate semialdehyde <=> Succinate. Succinate semialdehyde + NADP+ + H2O <=> Succinate + NADPH + H+ (R00714, EC 1.2.1.16, 1.2.1.79). Catalysed by succinate-semialdehyde dehydrogenase / glutarate-semialdehyde dehydrogenase: davD_2, davD_3, davD_4, davD_6, davD_7; succinate-semialdehyde dehydrogenase: sad.
- (S)-3-Hydroxybutanoyl-CoA <=> Acetoacetyl-CoA. (S)-3-Hydroxybutanoyl-CoA + NADP+ <=> Acetoacetyl-CoA + NADPH + H+ (R01976, EC 1.1.1.157). Catalysed by 3-hydroxybutyryl-CoA dehydrogenase: paaH_1, mmgB_1, paaH_2, mmgB_2.
- 4-Methylcatechol <=> 3-Methyl-cis,cis-hexadienedioate. 4-Methylcatechol + Oxygen <=> 3-Methyl-cis,cis-hexadienedioate (R05299, EC 1.13.11.1). Catalysed by catechol 1,2-dioxygenase: catA_1, catA_2.
- 3-Methyl-cis,cis-hexadienedioate <=> 3-Methylmuconolactone (R09229, EC 5.5.1.1). Catalysed by muconate cycloisomerase: catB.
- L-Glutamate <=> L-Glutamine. 2 L-Glutamate + NADP+ <=> L-Glutamine + 2-Oxoglutarate + NADPH + H+ (R00114, EC 1.4.1.13). Catalysed by glutamate synthase (NADPH) large chain: gltB_2; glutamate synthase (NADPH) small chain: gltD.
- L-Glutamate <=> 2-Oxoglutarate. L-Glutamate + NAD+ + H2O <=> 2-Oxoglutarate + Ammonia + NADH + H+ (R00243, EC 1.4.1.2). Catalysed by glutamate dehydrogenase: gdhB (PcP3B5_18550).
- 2-Oxoglutarate <=> Succinyl-CoA. 2-Oxoglutarate + CoA + NAD+ <=> Succinyl-CoA + CO2 + NADH + H+ (R08549, EC 1.2.1.105). Catalysed by 2-oxoglutarate dehydrogenase E1 component: sucA (PcP3B5_23760); dihydrolipoyl dehydrogenase: lpd, lpdV; 2-oxoglutarate dehydrogenase E2 component (dihydrolipoamide succinyltransferase): sucB (PcP3B5_23770).
- 4-Aminobutanoate <=> Succinate semialdehyde. 4-Aminobutanoate + 2-Oxoglutarate <=> Succinate semialdehyde + L-Glutamate (R01648, EC 2.6.1.19). Catalysed by 5-aminovalerate/4-aminobutyrate aminotransferase: davT_1, davT_2.
- L-Glutamate <=> L-Glutamyl-tRNA(Glu). tRNA(Glu) + L-Glutamate + ATP <=> L-Glutamyl-tRNA(Glu) + Diphosphate + AMP (R05578, EC 6.1.1.17). Catalysed by glutamyl-tRNA synthetase: gltX (PcP3B5_17560).
- L-Glutamyl-tRNA(Glu) <=> (S)-4-Amino-5-oxopentanoate. L-Glutamyl-tRNA(Glu) + NADPH + H+ <=> (S)-4-Amino-5-oxopentanoate + tRNA(Glu) + NADP+ (R04109, EC 1.2.1.70). Catalysed by glutamyl-tRNA reductase: hemA (PcP3B5_09690).
- (S)-4-Amino-5-oxopentanoate <=> 5-Aminolevulinate. 5-Aminolevulinate <=> (S)-4-Amino-5-oxopentanoate (R02272, EC 5.4.3.8). Catalysed by glutamate-1-semialdehyde 2,1-aminomutase: hemL_1 (PcP3B5_02400), hemL_2 (PcP3B5_09150), hemL1 (PcP3B5_13440).
- 5-Aminolevulinate <=> Porphobilinogen. 2 5-Aminolevulinate <=> Porphobilinogen + 2 H2O (R00036, EC 4.2.1.24). Catalysed by porphobilinogen synthase: hemB (PcP3B5_04380).
- Porphobilinogen <=> Hydroxymethylbilane. 4 Porphobilinogen + H2O <=> Hydroxymethylbilane + 4 Ammonia (R00084, EC 2.5.1.61). Catalysed by hydroxymethylbilane synthase: hemC (PcP3B5_04200).
- Hydroxymethylbilane <=> Uroporphyrinogen III. Hydroxymethylbilane <=> Uroporphyrinogen III + H2O (R03165, EC 4.2.1.75). Catalysed by uroporphyrinogen-III synthase: hemD (PcP3B5_04210).
- Uroporphyrinogen III <=> Precorrin 2. 2 S-Adenosyl-L-methionine + Uroporphyrinogen III <=> 2 S-Adenosyl-L-homocysteine + Precorrin 2 (R03194, EC 2.1.1.107). Catalysed by uroporphyrin-III C-methyltransferase / precorrin-2 dehydrogenase / sirohydrochlorin ferrochelatase: cysG (PcP3B5_37910); uroporphyrin-III C-methyltransferase: sumT_2 (PcP3B5_39230); uroporphyrin-III C-methyltransferase: hemX (PcP3B5_04220).
- Precorrin 2 <=> Sirohydrochlorin. Precorrin 2 + NAD+ <=> Sirohydrochlorin + NADH + H+ (R03947, EC 1.3.1.76). Catalysed by uroporphyrin-III C-methyltransferase / precorrin-2 dehydrogenase / sirohydrochlorin ferrochelatase: cysG.
- Isocitrate <=> Glyoxylate. Isocitrate <=> Succinate + Glyoxylate (R00479, EC 4.1.3.1). Catalysed by isocitrate/methylisocitrate lyase: PcP3B5_38130.
- 3-Phospho-D-glycerate <=> 3-Phosphonooxypyruvate. 3-Phospho-D-glycerate + NAD+ <=> 3-Phosphonooxypyruvate + NADH + H+ (R01513, EC 1.1.1.95). Catalysed by D-3-phosphoglycerate dehydrogenase / 2-oxoglutarate reductase: ghrB_1 (PcP3B5_21500), serA (PcP3B5_59590).
- D-Glyceraldehyde 3-phosphate <=> 3-Phospho-D-glycerate. D-Glyceraldehyde 3-phosphate + NADP+ + H2O <=> 3-Phospho-D-glycerate + NADPH + H+ (R01058, EC 1.2.1.9). Catalysed by glyceraldehyde-3-phosphate dehydrogenase (NADP+): gapN (PcP3B5_54720).
- D-Ribose 5-phosphate <=> 5-Phospho-alpha-D-ribose 1-diphosphate. ATP + D-Ribose 5-phosphate <=> AMP + 5-Phospho-alpha-D-ribose 1-diphosphate (R01049, EC 2.7.6.1). Catalysed by ribose-phosphate pyrophosphokinase: prs (PcP3B5_09630).
- N6-Hydroxy-L-lysine <=> N6-Acetyl-N6-hydroxy-L-lysine. Acetyl-CoA + N6-Hydroxy-L-lysine <=> CoA + N6-Acetyl-N6-hydroxy-L-lysine (R03168, EC 2.3.1.102). Catalysed by acetyl CoA:N6-hydroxylysine acetyl transferase: iucB (PcP3B5_31410).
- L-Serine <=> O-Acetyl-L-serine. L-Serine + Acetyl-CoA <=> O-Acetyl-L-serine + CoA (R00586, EC 2.3.1.30). Catalysed by serine O-acetyltransferase: cysE_1 (PcP3B5_29230), cysE_2 (PcP3B5_49960).
- Hydrogen sulfide + O-Acetyl-L-serine <=> Acetate + L-Cysteine. O-Acetyl-L-serine + Hydrogen sulfide <=> L-Cysteine + Acetate (R00897, EC 2.5.1.47). Catalysed by cysteine synthase: cysK_1 (PcP3B5_14600), cysK_2 (PcP3B5_44570).
- L-Serine <=> 5,10-Methylenetetrahydromethanopterin. L-Serine + 5,6,7,8-Tetrahydromethanopterin <=> 5,10-Methylenetetrahydromethanopterin + Glycine + H2O (R09099, EC 2.1.2.1). Catalysed by glycine hydroxymethyltransferase: glyA2_1, glyA2_2.
- 2-Phospho-D-glycerate <=> 3-Phospho-D-glycerate (R01518, EC 5.4.2.12). Catalysed by 2,3-bisphosphoglycerate-independent phosphoglycerate mutase: gpmI (PcP3B5_58780).
- 6-Phospho-D-gluconate <=> 6-Phospho-2-dehydro-D-gluconate. 6-Phospho-D-gluconate + NAD+ <=> 6-Phospho-2-dehydro-D-gluconate + NADH + H+ (R02032, EC 1.1.1.43). Catalysed by phosphogluconate 2-dehydrogenase: ghrB_4 (PcP3B5_34720).
- 6-Phospho-D-gluconate <=> 6-Phospho-2-dehydro-D-gluconate. 6-Phospho-D-gluconate + NADP+ <=> 6-Phospho-2-dehydro-D-gluconate + NADPH + H+ (R02034, EC 1.1.1.43). Catalysed by phosphogluconate 2-dehydrogenase: ghrB_4.
- alpha-D-Glucose 6-phosphate <=> beta-D-Fructose 6-phosphate (R02740, EC 5.3.1.9). Catalysed by glucose-6-phosphate isomerase: pgi.
- Toluate <=> cis-1,2-Dihydroxy-4-methylcyclohexa-3,5-diene-1-carboxylate. Toluate + Oxygen + NADPH + H+ <=> cis-1,2-Dihydroxy-4-methylcyclohexa-3,5-diene-1-carboxylate + NADP+ (R05291, EC 1.14.12.-). Catalysed by benzoate/toluate 1,2-dioxygenase subunit alpha: cbdA; benzoate/toluate 1,2-dioxygenase subunit beta: cbdB; benzoate/toluate 1,2-dioxygenase reductase component: benC.
- cis-1,2-Dihydroxy-4-methylcyclohexa-3,5-diene-1-carboxylate <=> 4-Methylcatechol. cis-1,2-Dihydroxy-4-methylcyclohexa-3,5-diene-1-carboxylate + NADP+ <=> 4-Methylcatechol + CO2 + NADPH + H+ (R05293, EC 1.3.1.67). Catalysed by dihydroxycyclohexadiene carboxylate dehydrogenase: lvr.
- Homogentisate <=> 4-Maleylacetoacetate. Homogentisate + Oxygen <=> 4-Maleylacetoacetate (R02519, EC 1.13.11.5). Catalysed by homogentisate 1,2-dioxygenase: hmgA (PcP3B5_12940).
- 4-Maleylacetoacetate <=> 4-Fumarylacetoacetate (R03181, EC 5.2.1.2). Catalysed by maleylacetoacetate isomerase: nagL (PcP3B5_12980).
- Benzene-1,2,4-triol <=> 2-Maleylacetate. Benzene-1,2,4-triol + Oxygen <=> 2-Maleylacetate (R03891, EC 1.13.11.37). Catalysed by hydroxyquinol 1,2-dioxygenase: npcC (PcP3B5_37680).
- Benzene-1,2,4-triol <=> 3-Hydroxy-cis,cis-muconate. Benzene-1,2,4-triol + Oxygen <=> 3-Hydroxy-cis,cis-muconate (R04061, EC 1.13.11.37). Catalysed by hydroxyquinol 1,2-dioxygenase: npcC.
- 4-Hydroxybenzoate <=> Phenol. 4-Hydroxybenzoate <=> Phenol + CO2 (R01238, EC 4.1.1.61). Catalysed by flavin prenyltransferase: PcP3B5_51840.
- 3,4-Dihydroxybenzoate <=> 3-Carboxy-cis,cis-muconate. 3,4-Dihydroxybenzoate + Oxygen <=> 3-Carboxy-cis,cis-muconate (R01631, EC 1.13.11.3). Catalysed by protocatechuate 3,4-dioxygenase, alpha subunit: pcaG (PcP3B5_13030); protocatechuate 3,4-dioxygenase, beta subunit: pcaH (PcP3B5_13020).
- Formate <=> CO2. Formate + NAD+ <=> H+ + CO2 + NADH (R00519, EC 1.17.1.9). Catalysed by formate dehydrogenase major subunit: PcP3B5_25000, fdoG (PcP3B5_55640), fdnG (PcP3B5_55660); formate dehydrogenase iron-sulfur subunit: hndC (PcP3B5_25010), fdoH (PcP3B5_55630); formate dehydrogenase subunit delta: PcP3B5_24990; formate dehydrogenase subunit gamma: nuoE_1 (PcP3B5_25020), fdoI (PcP3B5_55620).
- p-Benzoquinone <=> 4-Nitrophenol. p-Benzoquinone + Nitrite + NADP+ + H2O <=> 4-Nitrophenol + Oxygen + NADPH + H+ (R05258, EC 1.14.13.167). Catalysed by 4-nitrocatechol/4-nitrophenol 4-monooxygenase: pnpA (PcP3B5_26560).
- 4-Hydroxybenzoate <=> 3,4-Dihydroxybenzoate. 4-Hydroxybenzoate + Oxygen + NADPH + H+ <=> 3,4-Dihydroxybenzoate + NADP+ + H2O (R01298, EC 1.14.13.2). Catalysed by p-hydroxybenzoate 3-monooxygenase: pobA (PcP3B5_12990).
- 4-Hydroxybenzoate <=> 4-Hydroxybenzoyl-CoA. 4-Hydroxybenzoyl-CoA + H2O <=> 4-Hydroxybenzoate + CoA (R01301, EC 3.1.2.23). Catalysed by 4-hydroxybenzoyl-CoA thioesterase: ybgC_1 (PcP3B5_17220).
- Benzoate <=> (1R,6S)-1,6-Dihydroxycyclohexa-2,4-diene-1-carboxylate. Benzoate + NADPH + H+ + Oxygen <=> (1R,6S)-1,6-Dihydroxycyclohexa-2,4-diene-1-carboxylate + NADP+ (R05622, EC 1.14.12.10). Catalysed by benzoate/toluate 1,2-dioxygenase subunit alpha: cbdA; benzoate/toluate 1,2-dioxygenase subunit beta: cbdB; benzoate/toluate 1,2-dioxygenase reductase component: benC.
- Methylamine <=> Formaldehyde. Methylamine + H2O + 2 Amicyanin <=> Formaldehyde + Ammonia + 2 Reduced amicyanin + 2 H+ (R00606, EC 1.4.9.1). Catalysed by quinohemoprotein amine dehydrogenase: PcP3B5_29870; methylamine dehydrogenase light chain: aauA (PcP3B5_30140); methylamine dehydrogenase heavy chain: aauB (PcP3B5_30170).
- Formaldehyde <=> Formate. Formaldehyde + NAD+ + H2O <=> Formate + NADH + H+ (R00604, EC 1.2.1.46). Catalysed by glutathione-independent formaldehyde dehydrogenase: fdhA_1 (PcP3B5_01310), fdhA_2 (PcP3B5_26730).
- Formaldehyde <=> S-(Hydroxymethyl)glutathione. Glutathione + Formaldehyde <=> S-(Hydroxymethyl)glutathione (R06982, EC 4.4.1.22). Catalysed by S-(hydroxymethyl)glutathione synthase: gfa (PcP3B5_24880).
- S-(Hydroxymethyl)glutathione <=> S-Formylglutathione. S-(Hydroxymethyl)glutathione + NAD+ <=> S-Formylglutathione + NADH + H+ (R06983, EC 1.1.1.284). Catalysed by S-(hydroxymethyl)glutathione dehydrogenase / alcohol dehydrogenase: frmA (PcP3B5_47450).
- S-Formylglutathione <=> Formate. S-Formylglutathione + H2O <=> Formate + Glutathione (R00527, EC 3.1.2.12). Catalysed by S-formylglutathione hydrolase: yeiG (PcP3B5_47440).
- Formaldehyde <=> 5,10-Methylenetetrahydromethanopterin. 5,6,7,8-Tetrahydromethanopterin + Formaldehyde <=> 5,10-Methylenetetrahydromethanopterin + H2O (R08058, EC 4.2.1.147). Catalysed by 5,6,7,8-tetrahydromethanopterin hydro-lyase: fae (PcP3B5_53090).
- Methylamine <=> N-Methyl-L-glutamate. Methylamine + L-Glutamate <=> Ammonia + N-Methyl-L-glutamate (R01586, EC 2.1.1.21). Catalysed by methylamine---glutamate N-methyltransferase subunit A: purF_2 (PcP3B5_34420); methylamine---glutamate N-methyltransferase subunit B: PcP3B5_34410; methylamine---glutamate N-methyltransferase subunit C: gltA_2 (PcP3B5_34400).
- Toluene <=> o-Cresol. Toluene + Oxygen + NADH + H+ <=> o-Cresol + NAD+ + H2O (R03560, EC 1.14.13.243). Catalysed by phenol/toluene 2-monooxygenase (NADH) P3/A3: tmoA; phenol/toluene 2-monooxygenase (NADH) P1/A1: mphL; phenol/toluene 2-monooxygenase (NADH) P2/A2: dmpM; phenol/toluene 2-monooxygenase (NADH) P4/A4: PcP3B5_25340; phenol/toluene 2-monooxygenase (NADH) P5/A5: dmpP; phenol/toluene 2-monooxygenase (NADH) P0/A0: PcP3B5_25300.
- o-Cresol <=> 2,3-Dihydroxytoluene. o-Cresol + Oxygen + NADH + H+ <=> 2,3-Dihydroxytoluene + NAD+ + H2O (R03608, EC 1.14.13.243). Catalysed by phenol/toluene 2-monooxygenase (NADH) P3/A3: tmoA; phenol/toluene 2-monooxygenase (NADH) P1/A1: mphL; phenol/toluene 2-monooxygenase (NADH) P2/A2: dmpM; phenol/toluene 2-monooxygenase (NADH) P4/A4: PcP3B5_25340; phenol/toluene 2-monooxygenase (NADH) P5/A5: dmpP; phenol/toluene 2-monooxygenase (NADH) P0/A0: PcP3B5_25300.
- 4-Cresol <=> 4-Hydroxybenzaldehyde. 4-Cresol + 4 Oxidized azurin + H2O <=> 4-Hydroxybenzaldehyde + 4 Reduced azurin + 4 H+ (R02675, EC 1.17.9.1). Catalysed by 4-cresol dehydrogenase (hydroxylating) flavoprotein subunit: pchF_1 (PcP3B5_13510), pchF_2 (PcP3B5_26440); 4-cresol dehydrogenase (hydroxylating) cytochrome subunit: pchC (PcP3B5_13490).
- 4-Hydroxybenzaldehyde <=> 4-Hydroxybenzoate. 4-Hydroxybenzaldehyde + NADP+ + H2O <=> 4-Hydroxybenzoate + NADPH + H+ (R01294, EC 1.2.1.96). Catalysed by 4-hydroxybenzaldehyde dehydrogenase (NADP+): yfmT_1 (PcP3B5_13480).
- D-Gluconic acid <=> 6-Phospho-D-gluconate. ATP + D-Gluconic acid <=> ADP + 6-Phospho-D-gluconate (R01737, EC 2.7.1.12). Catalysed by gluconokinase: gntK (PcP3B5_54690).
- D-Gluconic acid <=> 2-Keto-D-gluconic acid. D-Gluconic acid + NADP+ <=> 2-Keto-D-gluconic acid + NADPH + H+ (R01739, EC 1.1.1.215). Catalysed by glyoxylate/hydroxypyruvate/2-ketogluconate reductase: ghrB_2, ghrB_3.
- 2-Keto-D-gluconic acid <=> 6-Phospho-2-dehydro-D-gluconate. ATP + 2-Keto-D-gluconic acid <=> ADP + 6-Phospho-2-dehydro-D-gluconate (R02658, EC 2.7.1.13). Catalysed by dehydrogluconokinase: kdgK (PcP3B5_34740).
- D-Gluconic acid <=> 2-Keto-D-gluconic acid. D-Gluconic acid + FAD <=> 2-Keto-D-gluconic acid + FADH2 (R01741, EC 1.1.99.3). Catalysed by gluconate 2-dehydrogenase alpha chain: PcP3B5_09910, PcP3B5_34680; gluconate 2-dehydrogenase gamma chain: PcP3B5_09900, PcP3B5_34690; gluconate 2-dehydrogenase (acceptor) , cytochrome c subunit: PcP3B5_09920, PcP3B5_34670.
- L-Aspartate 4-semialdehyde <=> (2S,4S)-4-Hydroxy-2,3,4,5-tetrahydrodipicolinate. L-Aspartate 4-semialdehyde + Pyruvate <=> (2S,4S)-4-Hydroxy-2,3,4,5-tetrahydrodipicolinate + H2O (R10147, EC 4.3.3.7). Catalysed by 4-hydroxy-tetrahydrodipicolinate synthase: dapA_2 (PcP3B5_28660), araD (PcP3B5_31780), dapA_3 (PcP3B5_34560), dapA_4 (PcP3B5_46960), dapA_5 (PcP3B5_49720).
- 5-Hydroxyectoine <=> (2S,3S)-2-Acetamido-3-hydroxy-4-aminobutyrate. 5-Hydroxyectoine + H2O <=> (2S,3S)-2-Acetamido-3-hydroxy-4-aminobutyrate (R13638, EC 3.5.4.44). Catalysed by ectoine hydrolase: PcP3B5_00230.
- (2S,3S)-2-Acetamido-3-hydroxy-4-aminobutyrate <=> 4-Amino-L-allothreonine. (2S,3S)-2-Acetamido-3-hydroxy-4-aminobutyrate + H2O <=> 4-Amino-L-allothreonine + Acetate (R13639, EC 3.5.1.125). Catalysed by N2-acetyl-L-2,4-diaminobutanoate deacetylase: PcP3B5_00240.
- 2-Oxohept-3-enedioate <=> 2,4-Dihydroxyhept-2-enedioate. 2-Oxohept-3-enedioate + H2O <=> 2,4-Dihydroxyhept-2-enedioate (R04132, EC 4.2.1.-). Catalysed by 2-oxo-hept-3-ene-1,7-dioate hydratase: tesE_2 (PcP3B5_43440).
- Pimeloyl-CoA <=> 6-Carboxyhex-2-enoyl-CoA. Pimeloyl-CoA + NAD+ <=> 6-Carboxyhex-2-enoyl-CoA + NADH + H+ (R05311, EC 1.3.1.62). Catalysed by pimeloyl-CoA dehydrogenase large subunit: mmgC_1 (PcP3B5_00650); pimeloyl-CoA dehydrogenase small subunit: PcP3B5_00640.
- 3-Hydroxypimeloyl-CoA <=> 3-Oxopimeloyl-CoA. 3-Hydroxypimeloyl-CoA + NAD+ <=> 3-Oxopimeloyl-CoA + NADH + H+ (R05305, EC 1.1.1.35). Catalysed by 3-hydroxyacyl-CoA dehydrogenase / enoyl-CoA hydratase / 3-hydroxybutyryl-CoA epimerase: fadJ_2; 3-hydroxyacyl-CoA dehydrogenase / enoyl-CoA hydratase / 3-hydroxybutyryl-CoA epimerase / enoyl-CoA isomerase: fadB_2; 3-hydroxyacyl-CoA dehydrogenase: fadJ_1.
- 3-Oxopimeloyl-CoA <=> Glutaryl-CoA. 3-Oxopimeloyl-CoA + CoA <=> Glutaryl-CoA + Acetyl-CoA (R05586, EC 2.3.1.16). Catalysed by acetyl-CoA acyltransferase: fadA_1, fadA_3, fadA_4.
- Xanthine <=> Urate. Xanthine + NAD+ + H2O <=> Urate + NADH + H+ (R02103, EC 1.17.1.4). Catalysed by xanthine dehydrogenase small subunit: hcrC_1 (PcP3B5_23980), kdhB (PcP3B5_61880); xanthine dehydrogenase large subunit: xdhA_1 (PcP3B5_23970), pucD (PcP3B5_61890).
- 5-Hydroxyisourate <=> 5-Hydroxy-2-oxo-4-ureido-2,5-dihydro-1H-imidazole-5-carboxylate. 5-Hydroxyisourate + H2O <=> 5-Hydroxy-2-oxo-4-ureido-2,5-dihydro-1H-imidazole-5-carboxylate (R06601, EC 3.5.2.17). Catalysed by 5-hydroxyisourate hydrolase: pucM (PcP3B5_39610).
- (S)-Allantoin <=> Allantoate. (S)-Allantoin + H2O <=> Allantoate (R02425, EC 3.5.2.5). Catalysed by allantoinase: allB (PcP3B5_20830); allantoinase: pgdA (PcP3B5_39620).
- Allantoate <=> (S)-Ureidoglycolate + Urea. Allantoate + H2O <=> (S)-Ureidoglycolate + Urea (R02422, EC 3.5.3.4). Catalysed by allantoicase: alc (PcP3B5_39640).
- Urea <=> HCO3- + Ammonia. Urea + 2 H2O <=> HCO3- + 2 Ammonia (R13420, EC 3.5.1.5). Catalysed by urease subunit alpha: ureC (PcP3B5_56120); urease subunit beta: ureB (PcP3B5_56110); urease subunit gamma: ureA (PcP3B5_56090).
- Ammonia <=> L-Glutamine. ATP + L-Glutamate + Ammonia <=> ADP + Orthophosphate + L-Glutamine (R00253, EC 6.3.1.2). Catalysed by glutamine synthetase: puuA_1 (PcP3B5_02390), puuA_2 (PcP3B5_06470), puuA_3 (PcP3B5_15970), puuA_4 (PcP3B5_33630), glnT_1 (PcP3B5_34430), puuA_5 (PcP3B5_34920), glnT_2 (PcP3B5_54820), glnA (PcP3B5_58660), puuA_6 (PcP3B5_59770), puuA_7 (PcP3B5_59800).
